One subsystem of Lactobacillus buchneri CD034 (Tjmoutinho/Lactobacillus), a genome-scale metabolic model of Lentilactobacillus buchneri subsp. silagei CD034: 3 reactions and 3 genes.
The model file names no subsystems; reactions are grouped by the subsystem or pathway that their identifiers have in BiGG, VMH, KEGG or MetaCyc, so a group may be only a fragment of its pathway.

- L-Glutamate ⇌ D-Glutamate in the cytosol. glutamate racemase (EC 5.1.1.3), encoded by 1071400_._3_._peg_._1025 or 1071400_._3_._peg_._1995.
- ATP + D-Glutamate + UDP-N-acetylmuramoyl-L-alanine → ADP + Phosphate + H+ + UDP-N-acetylmuramoyl-L-alanyl-D-glutamate in the cytosol. UDP-N-acetylmuramoyl-L-alanine:D-glutamate ligase(ADP-forming) (EC 6.3.2.9), encoded by 1071400_._3_._peg_._709.
- ATP + L-Alanine + UDP-MurNAc → ADP + Phosphate + H+ + UDP-N-acetylmuramoyl-L-alanine in the cytosol. UDP-N-acetylmuramate:L-alanine ligase (ADP-forming) (EC 6.3.2.8), no gene assigned.

Genes: 1071400_._3_._peg_._709, 1071400_._3_._peg_._1025, 1071400_._3_._peg_._1995

Subsystem: D-Glutamine and D-glutamate metabolism